One subsystem of Path2Models BMID000000140839, a genome-scale metabolic model of Shewanella piezotolerans (strain WP3 / JCM 13877): 2 reactions and 5 genes.
The model assigns no subsystems; reactions are grouped by the KEGG pathway of their KEGG reaction, so a group may be only a fragment of its pathway. Arrows are two-way because the pipeline did not curate directions.

1. L-tyrosine:2-oxoglutarate aminotransferase, EC 2.6.1.1, 2.6.1.5, 2.6.1.57, 2.6.1.9
   2-oxoglutarate + L-tyrosine zwitterion <=> 3-(4-hydroxyphenyl)pyruvate + L-glutamate  (intracellular)
   Genes: swp_2486 or swp_3004 or swp_2586 or MetaCyc_GH6V_2435_MONOMER or MetaCyc_GH6V_2536_MONOMER

2. L-Tyrosine:oxygen oxidoreductase (deaminating), EC 1.4.3.2
   H(+) + H2O + dioxygen + L-tyrosine zwitterion <=> H(+) + NH4(+) + 3-(4-hydroxyphenyl)pyruvate + hydrogen peroxide  (intracellular)
   Genes: swp_2486 or swp_2586 or swp_3004

Genes: swp_2486, swp_3004, swp_2586, MetaCyc_GH6V_2435_MONOMER, MetaCyc_GH6V_2536_MONOMER

Subsystem: Isoquinoline alkaloid biosynthesis